1717.381 (emmamglass/ProbioticsAndWomensHealth): Glycerophospholipid metabolism
Organism: Corynebacterium diphtheriae
12 reactions and 11 genes.
The model file names no subsystems; reactions are grouped by the subsystem or pathway that their identifiers have in BiGG, VMH, KEGG or MetaCyc, so a group may be only a fragment of its pathway.
Identifiers like cdi:DIP2254 are KEGG genes, often of other species, which seem to stand in for this genome's matching genes.

1. Glycerophosphodiester phosphodiesterase (Glycerophosphoethanolamine), EC 3.1.4.2, 3.1.4.46
   Glycerophosphoethanolamine + H2O → Aminoethanol + H+ + Glycerol-3-phosphate  (cytosol)
   Genes: cdi:DIP2254

2. RXN-6841, EC 1.1.5.3, 1.1.99.5
   FAD + Glycerol-3-phosphate ⇌ Glycerone-phosphate + FADH2  (cytosol)
   Genes: metu:GNH96_04090 or cdw:CDPW8_2202

3. 1.1.1.8-RXN, EC 1.1.1.94
   NAD + Glycerol-3-phosphate ⇌ NADH + H+ + Glycerone-phosphate  (cytosol)
   Genes: cdw:CDPW8_1108

4. Glycerol-3-Phosphate Dehydrogenase (Nad(P)+)-(Nadp), EC 1.1.1.94
   NADP + Glycerol-3-phosphate ⇌ NADPH + H+ + Glycerone-phosphate  (cytosol)
   Genes: cdw:CDPW8_1108

5. CDPdiacylglycerol:sn-glycerol-3-phosphate 3-phosphatidyltransferase, EC 2.7.8.5
   Glycerol-3-phosphate + CDP-diacylglycerol ⇌ Phosphatidylglycerophosphate + CMP + H+  (cytosol)
   Genes: cdh:CDB402_1297 or cdp:CD241_1404

6. CTP:sn-glycerol-3-phosphate cytidylyltransferase, EC 2.7.7.39
   CTP + Glycerol-3-phosphate ⇌ CDPglycerol + PPi  (cytosol)

7. Phosphatidylethanolamine phosphatidohydrolase, EC 3.1.4.4
   H2O + Phosphatidylethanolamine ⇌ H+ + Aminoethanol + 1,2-diacyl-sn-glycerol 3-phosphate  (cytosol)
   Genes: des:DSOUD_0424

8. CTP:phosphatidate cytidyltransferase, EC 2.7.7.41
   CTP + 1,2-diacyl-sn-glycerol 3-phosphate ⇌ CDP-diacylglycerol + PPi  (cytosol)
   Genes: cdh:CDB402_1413

9. Phosphatidylcholine phosphatidohydrolase, EC 3.1.4.4
   Lecithin + H2O ⇌ H+ + Choline + 1,2-diacyl-sn-glycerol 3-phosphate  (cytosol)
   Genes: des:DSOUD_0424

10. Sn-Glycero-3-Phosphocholine Glycerophosphohydrolase, EC 3.1.4.2, 3.1.4.46
   Glycerophosphocholine + H2O → Choline + H+ + Glycerol-3-phosphate  (cytosol)
   Genes: cdi:DIP2254

11. Phsophatidyl-L-serine carboxy-lyase, EC 4.1.1.65
   ps_BS + H+ ⇌ Phosphatidylethanolamine + CO2  (cytosol)
   Genes: lst:LSS_02669 or laj:A0128_11655

12. cardiolipin synthase, EC 2.7.8.-
   2 Phosphatidylglycerol ⇌ Cardiolipin + Glycerol  (cytosol)
   Genes: cds:CDC7B_1998